# Biosynthesis of secondary metabolites - Arthrobacter alpinus A3 (part 2 of 3)
KEGG pathway arw01110
Organism: Arthrobacter alpinus A3 (Prokaryotes > Bacteria > Actinomycetota > Arthrobacter)
Genes are placed on KEGG's reference pathway by orthology. The organism may not use every step.

[Riboflavin biosynthesis, plants and bacteria, GTP => riboflavin/FMN/FAD (module M00125, partly present)]
Step 6: 5-Amino-6-(1-D-ribitylamino)uracil + L-3,4-Dihydroxybutan-2-one 4-phosphate <=> 6,7-Dimethyl-8-(D-ribityl)lumazine. 5-Amino-6-(1-D-ribitylamino)uracil + L-3,4-Dihydroxybutan-2-one 4-phosphate <=> 6,7-Dimethyl-8-(D-ribityl)lumazine + 2 H2O + Orthophosphate (R04457, EC 2.5.1.78). Catalysed by 6,7-dimethyl-8-ribityllumazine synthase: MB46_07685.
Step 7: 6,7-Dimethyl-8-(D-ribityl)lumazine <=> Riboflavin. 2 6,7-Dimethyl-8-(D-ribityl)lumazine <=> Riboflavin + 5-Amino-6-(1-D-ribitylamino)uracil (R00066, EC 2.5.1.9). Catalysed by riboflavin synthase: MB46_07700.
Step 8: Riboflavin <=> FMN. ATP + Riboflavin <=> ADP + FMN (R00549, EC 2.7.1.26). Catalysed by riboflavin kinase / FMN adenylyltransferase: MB46_03800.
Step 9: FMN <=> FAD. ATP + FMN <=> Diphosphate + FAD (R00161, EC 2.7.7.2). Catalysed by riboflavin kinase / FMN adenylyltransferase: MB46_03800.

[Ornithine-ammonia cycle (module M00978, partly present)]
Step 1: Ammonia <=> L-Glutamine. ATP + L-Glutamate + Ammonia <=> ADP + Orthophosphate + L-Glutamine (R00253, EC 6.3.1.2). Catalysed by glutamine synthetase: MB46_08095, MB46_08140.
Step 2: L-Glutamine <=> Carbamoyl phosphate. 2 ATP + L-Glutamine + HCO3- + H2O <=> 2 ADP + Orthophosphate + L-Glutamate + Carbamoyl phosphate (R00575, EC 6.3.5.5). Catalysed by carbamoyl-phosphate synthase large subunit: carB (MB46_08475); carbamoyl-phosphate synthase small subunit: MB46_08480.
Step 3: Carbamoyl phosphate <=> L-Citrulline. Carbamoyl phosphate + L-Ornithine <=> Orthophosphate + L-Citrulline (R01398, EC 2.1.3.3). Catalysed by ornithine carbamoyltransferase: MB46_04155.
Step 4: L-Citrulline <=> N-(L-Arginino)succinate. ATP + L-Citrulline + L-Aspartate <=> AMP + Diphosphate + N-(L-Arginino)succinate (R01954, EC 6.3.4.5). Catalysed by argininosuccinate synthase: MB46_04165.
Step 5: N-(L-Arginino)succinate <=> L-Arginine. N-(L-Arginino)succinate <=> Fumarate + L-Arginine (R01086, EC 4.3.2.1). Catalysed by argininosuccinate lyase: MB46_04170.
Step 6: L-Arginine <=> CO2 + Ammonia. Reaction R13308. No gene is listed for this step.

[Pantothenate biosynthesis, valine/L-aspartate => pantothenate (module M00119, partly present)]
Step 1: L-Valine <=> 3-Methyl-2-oxobutanoic acid. Reaction R01214 (MB46_10040), as in step 5 of module M00019.
Step 2: 3-Methyl-2-oxobutanoic acid <=> 2-Dehydropantoate. 5,10-Methylenetetrahydrofolate + 3-Methyl-2-oxobutanoic acid + H2O <=> Tetrahydrofolate + 2-Dehydropantoate (R01226, EC 2.1.2.11). Catalysed by 3-methyl-2-oxobutanoate hydroxymethyltransferase: MB46_08145.
Step 3: 2-Dehydropantoate <=> (R)-Pantoate. Reaction R02472. No gene is listed for this step.
Step 4: New starting compound: L-Aspartate <=> beta-Alanine. L-Aspartate <=> beta-Alanine + CO2 (R00489, EC 4.1.1.11). Catalysed by aspartate 1-decarboxylase: MB46_16875.
Step 5: (R)-Pantoate + beta-Alanine <=> Pantothenate. ATP + (R)-Pantoate + beta-Alanine <=> AMP + Diphosphate + Pantothenate (R02473, EC 6.3.2.1). Catalysed by pantoate--beta-alanine ligase: MB46_15445.

[Trehalose biosynthesis, D-glucose-1P => trehalose (module M00565, partly present)]
Step 1: D-Glucose 1-phosphate <=> ADP-glucose. ATP + D-Glucose 1-phosphate <=> Diphosphate + ADP-glucose (R00948, EC 2.7.7.27). Catalysed by glucose-1-phosphate adenylyltransferase: MB46_05280.
Step 2: ADP-glucose <=> Amylose. Reaction R02421. No gene is listed for this step.
Step 3: Amylose <=> Starch (R02110, EC 2.4.1.18). Catalysed by 1,4-alpha-glucan branching enzyme: MB46_19110.
Step 4: Starch <=> Maltodextrin. Starch + n H2O <=> (n+1) Maltodextrin (R11261, EC 3.2.1.68). Catalysed by isoamylase: MB46_13220.
Step 5: Maltodextrin <=> 1-alpha-D-[(1->4)-alpha-D-Glucosyl](n-1)-alpha-D-glucopyranoside. Reaction R01824. No gene is listed for this step.
Step 6: 1-alpha-D-[(1->4)-alpha-D-Glucosyl](n-1)-alpha-D-glucopyranoside <=> alpha,alpha-Trehalose. Reaction R11256. No gene is listed for this step.

[Further reactions]
* OPC8-CoA <=> trans-2-Enoyl-OPC8-CoA. OPC8-CoA + FAD <=> trans-2-Enoyl-OPC8-CoA + FADH2 (R07888, EC 1.3.3.6). Catalysed by acyl-CoA oxidase: MB46_05305.
* 3-Oxo-OPC8-CoA <=> OPC6-CoA. OPC6-CoA + Acetyl-CoA <=> CoA + 3-Oxo-OPC8-CoA (R07891, EC 2.3.1.16). Catalysed by acetyl-CoA acyltransferase: MB46_07845, MB46_16790.
* OPC6-CoA <=> trans-2-Enoyl-OPC6-CoA. OPC6-CoA + FAD <=> trans-2-Enoyl-OPC6-CoA + FADH2 (R07892, EC 1.3.3.6). Catalysed by acyl-CoA oxidase: MB46_05305.
* 3-Oxo-OPC6-CoA <=> OPC4-CoA. OPC4-CoA + Acetyl-CoA <=> CoA + 3-Oxo-OPC6-CoA (R07895, EC 2.3.1.16). Catalysed by acetyl-CoA acyltransferase: MB46_07845, MB46_16790.
* OPC4-CoA <=> trans-2-Enoyl-OPC4-CoA. OPC4-CoA + FAD <=> trans-2-Enoyl-OPC4-CoA + FADH2 (R07896, EC 1.3.3.6). Catalysed by acyl-CoA oxidase: MB46_05305.
* 3-Oxo-OPC4-CoA <=> (+)-7-Isojasmonic acid CoA. (+)-7-Isojasmonic acid CoA + Acetyl-CoA <=> CoA + 3-Oxo-OPC4-CoA (R07899, EC 2.3.1.16). Catalysed by acetyl-CoA acyltransferase: MB46_07845, MB46_16790.
* Geranylgeranyl diphosphate <=> Prephytoene diphosphate. 2 Geranylgeranyl diphosphate <=> Diphosphate + Prephytoene diphosphate (R02065, EC 2.5.1.32). Catalysed by 15-cis-phytoene synthase: MB46_10085.
* Prephytoene diphosphate <=> 15-cis-Phytoene. Prephytoene diphosphate <=> Diphosphate + 15-cis-Phytoene (R04218, EC 2.5.1.32). Catalysed by 15-cis-phytoene synthase: MB46_10085.
* Acetyl-CoA <=> Acetoacetyl-CoA. 2 Acetyl-CoA <=> CoA + Acetoacetyl-CoA (R00238, EC 2.3.1.16, 2.3.1.9). Catalysed by acetyl-CoA C-acetyltransferase: MB46_05170, MB46_05315, MB46_11905, MB46_13485; acetyl-CoA acyltransferase: MB46_07845, MB46_16790.
* 2-Phosphoglycolate <=> Glycolate. 2-Phosphoglycolate + H2O <=> Glycolate + Orthophosphate (R01334, EC 3.1.3.18). Catalysed by phosphoglycolate phosphatase: MB46_00490, MB46_05025.
* Glycolate + Oxygen <=> Glyoxylate + Hydrogen peroxide (R00475, EC 1.1.3.15). Catalysed by glycolate dehydrogenase FAD-linked subunit: MB46_00065.
* Hydrogen peroxide <=> Oxygen. 2 Hydrogen peroxide <=> Oxygen + 2 H2O (R00009, EC 1.11.1.6). Catalysed by catalase: MB46_14080.
* Glyoxylate + L-Glutamate <=> 2-Oxoglutarate + Glycine. Glycine + 2-Oxoglutarate <=> Glyoxylate + L-Glutamate (R00372, EC 2.6.1.-). Catalysed by 2-aminoadipate transaminase: MB46_06535, MB46_16580.
* Glycine <=> L-Serine. 5,10-Methylenetetrahydrofolate + Glycine + H2O <=> Tetrahydrofolate + L-Serine (R00945, EC 2.1.2.1). Catalysed by glycine hydroxymethyltransferase: MB46_01840, MB46_12250.
* Hydroxypyruvate <=> D-Glycerate. D-Glycerate + NAD+ <=> Hydroxypyruvate + NADH + H+ (R01388, EC 1.1.1.81). Catalysed by glyoxylate/hydroxypyruvate reductase: MB46_09420.
* Hydroxypyruvate <=> D-Glycerate. D-Glycerate + NADP+ <=> Hydroxypyruvate + NADPH + H+ (R01392, EC 1.1.1.79, 1.1.1.81). Catalysed by glyoxylate/hydroxypyruvate reductase: MB46_09420.
* Glycine <=> Ammonia. Glycine + Tetrahydrofolate + NAD+ <=> 5,10-Methylenetetrahydrofolate + Ammonia + CO2 + NADH + H+ (R01221, EC 1.4.1.27). Catalysed by glycine cleavage system P protein (glycine dehydrogenase): MB46_08360, MB46_12265; dihydrolipoyl dehydrogenase: MB46_08050; glycine cleavage system T protein (aminomethyltransferase): MB46_12260; glycine cleavage system H protein: MB46_08390, MB46_12255.
* 2-Methoxy-6-all-trans-polyprenyl-1,4-benzoquinol <=> 5-Methoxy-2-methyl-3-(all-trans-polyprenyl)benzene-1,4-diol. S-Adenosyl-L-methionine + 2-Methoxy-6-all-trans-polyprenyl-1,4-benzoquinol <=> S-Adenosyl-L-homocysteine + 5-Methoxy-2-methyl-3-(all-trans-polyprenyl)benzene-1,4-diol (R09737, EC 2.1.1.201). Catalysed by demethylmenaquinone methyltransferase / 2-methoxy-6-polyprenyl-1,4-benzoquinol methylase: MB46_14305, MB46_17215.
* D-Fructose 6-phosphate <=> D-Mannose 6-phosphate. D-Mannose 6-phosphate <=> D-Fructose 6-phosphate (R00772, EC 5.3.1.8). Catalysed by mannose-6-phosphate isomerase: MB46_01500, MB46_02220.
* D-Mannose 6-phosphate <=> D-Mannose 1-phosphate (R01818, EC 5.4.2.8). Catalysed by phosphomannomutase: MB46_02755, manB (MB46_18825).
* D-Mannose 1-phosphate <=> GDP-mannose. GTP + D-Mannose 1-phosphate <=> Diphosphate + GDP-mannose (R00885, EC 2.7.7.13). Catalysed by mannose-1-phosphate guanylyltransferase: MB46_01935, MB46_02600.
* L-Galactose <=> L-Galactono-1,4-lactone. L-Galactose + NAD+ <=> L-Galactono-1,4-lactone + NADH + H+ (R07675, EC 1.1.1.122). Catalysed by D-threo-aldose 1-dehydrogenase: MB46_18860.
* Isopenicillin N <=> Penicillin N (R04147, EC 5.1.1.17). Catalysed by isopenicillin-N epimerase: MB46_10130.
* Anthraniloyl-CoA <=> 2-Methylquinolin-4-ol. Anthraniloyl-CoA + 2 Malonyl-CoA <=> 2-Methylquinolin-4-ol + 3 CO2 + 3 CoA (R12049, EC 2.3.1.-). Catalysed by acyl carrier protein: MB46_09485, MB46_19175, MB46_19975.
* Indoleglycerol phosphate <=> Indole. Indoleglycerol phosphate <=> Indole + D-Glyceraldehyde 3-phosphate (R02340, EC 4.2.1.20). Catalysed by tryptophan synthase alpha chain: MB46_07630; tryptophan synthase beta chain: MB46_07635.
* L-Methionine <=> S-Adenosyl-L-methionine. Orthophosphate + Diphosphate + S-Adenosyl-L-methionine <=> ATP + L-Methionine + H2O (R00177, EC 2.5.1.6). Catalysed by S-adenosylmethionine synthetase: MB46_08445.
* L-4-Hydroxyphenylglycine + L-Arginine + L-Serine <=> Nocardicin G. 5 ATP + 3 L-4-Hydroxyphenylglycine + L-Arginine + L-Serine + H2O <=> 5 AMP + 5 Diphosphate + Nocardicin G + L-4-Hydroxyphenylglycyl-L-arginine (R10880). Catalysed by MbtH protein: MB46_06400.
* O-Phospho-L-serine <=> N-[(2S)-2-Amino-2-carboxyethyl]-L-glutamate. O-Phospho-L-serine + L-Glutamate <=> N-[(2S)-2-Amino-2-carboxyethyl]-L-glutamate + Orthophosphate (R11705, EC 2.5.1.140). Catalysed by N-(2-amino-2-carboxyethyl)-L-glutamate synthase: MB46_06295.
* Prephenate <=> Phenylpyruvate. Prephenate <=> Phenylpyruvate + H2O + CO2 (R01373, EC 4.2.1.51). Catalysed by prephenate dehydratase: MB46_15590.
* Phenylpyruvate <=> L-Phenylalanine. L-Phenylalanine + 2-Oxoglutarate <=> Phenylpyruvate + L-Glutamate (R00694, EC 2.6.1.1, 2.6.1.9). Catalysed by aspartate aminotransferase: MB46_13540; histidinol-phosphate aminotransferase: MB46_03965, MB46_16560.
* L-Arogenate <=> L-Phenylalanine. L-Arogenate <=> L-Phenylalanine + H2O + CO2 (R00691, EC 4.2.1.51). Catalysed by prephenate dehydratase: MB46_15590.
* Cadaverine => N-Hydroxycadaverine. Cadaverine + FADH2 + Oxygen <=> N-Hydroxycadaverine + FAD + H2O (R13598, EC 1.14.13.-). Catalysed by putrescine/cadaverine/1,3-diaminopropane N-hydroxylase: MB46_04405.
* trans,trans-Farnesyl diphosphate <=> di-trans,poly-cis-Undecaprenyl diphosphate. trans,trans-Farnesyl diphosphate + 8 Isopentenyl diphosphate <=> di-trans,poly-cis-Undecaprenyl diphosphate + 8 Diphosphate (R06447, EC 2.5.1.31). Catalysed by undecaprenyl diphosphate synthase: MB46_04670.
* Acyl-carrier protein + Malonyl-CoA <=> Malonyl-[acyl-carrier protein]. Malonyl-CoA + Acyl-carrier protein <=> CoA + Malonyl-[acyl-carrier protein] (R01626, EC 2.3.1.39). Catalysed by [acyl-carrier-protein] S-malonyltransferase: MB46_09475.
* Acetyl-CoA <=> Malonyl-CoA. ATP + Acetyl-CoA + HCO3- <=> ADP + Orthophosphate + Malonyl-CoA (R00742, EC 6.4.1.2). Catalysed by acetyl-CoA/propionyl-CoA/long-chain acyl-CoA carboxylase, biotin carboxylase, biotin carboxyl carrier protein: MB46_01820, MB46_02790.
* Acetaldehyde <=> Acetate. Acetaldehyde + NAD+ + H2O <=> Acetate + NADH + H+ (R00710, EC 1.2.1.3). Catalysed by aldehyde dehydrogenase (NAD+): MB46_08840.
* Acetate <=> Acetyl-CoA. ATP + Acetate + CoA <=> AMP + Diphosphate + Acetyl-CoA (R00235, EC 6.2.1.1). Catalysed by acetyl-CoA synthetase: MB46_05960, MB46_11280, MB46_17370.
* Propanoyl-CoA + Acetyl-CoA <=> 2-Methylacetoacetyl-CoA. Propanoyl-CoA + Acetyl-CoA <=> CoA + 2-Methylacetoacetyl-CoA (R00927, EC 2.3.1.16). Catalysed by acetyl-CoA acyltransferase: MB46_07845, MB46_16790.
* cis-beta-D-Glucosyl-2-hydroxycinnamate <=> cis-2-Hydroxycinnamate. cis-beta-D-Glucosyl-2-hydroxycinnamate + H2O <=> cis-2-Hydroxycinnamate + D-Glucose (R04998, EC 3.2.1.21). Catalysed by beta-glucosidase: MB46_14520; beta-glucosidase: MB46_06310, MB46_10975.
* Acetaldehyde <=> Acetate. Acetaldehyde + NADP+ + H2O <=> Acetate + NADPH + H+ (R00711, EC 1.2.1.-). Catalysed by aldehyde dehydrogenase: MB46_02825.
* Malonyl-CoA <=> Dodecanoyl-[acyl-carrier protein]. Malonyl-CoA + Acetyl-CoA <=> Dodecanoyl-[acyl-carrier protein] (R11671). Catalysed by 3-oxoacyl-[acyl-carrier protein] reductase: MB46_05215, MB46_05320, MB46_09855, MB46_13865; [acyl-carrier-protein] S-malonyltransferase: MB46_09475.
* L-Aspartate <=> Oxaloacetate. L-Aspartate + 2-Oxoglutarate <=> Oxaloacetate + L-Glutamate (R00355, EC 2.6.1.1). Catalysed by aspartate aminotransferase: MB46_13540.
* Phosphoenolpyruvate + Glycerone <=> Pyruvate + Glycerone phosphate (R01012, EC 2.7.1.121). Catalysed by phosphoenolpyruvate---glycerone phosphotransferase subunit DhaK: MB46_15390.
* Pyruvate <=> Phosphoenolpyruvate. ATP + Pyruvate + H2O <=> AMP + Phosphoenolpyruvate + Orthophosphate (R00199, EC 2.7.9.2). Catalysed by pyruvate, water dikinase: MB46_06670.
* Pyruvate <=> Phosphoenolpyruvate. ATP + Pyruvate <=> ADP + Phosphoenolpyruvate (R00200, EC 2.7.1.40). Catalysed by pyruvate kinase: MB46_07610.
* Pyruvate <=> Acetyl-CoA. Pyruvate + CoA + NAD+ <=> Acetyl-CoA + CO2 + NADH + H+ (R00209, EC 1.2.1.104). Catalysed by pyruvate dehydrogenase E1 component: MB46_09465, MB46_14775; dihydrolipoyl dehydrogenase: MB46_08050; pyruvate dehydrogenase E2 component (dihydrolipoyllysine-residue acetyltransferase): MB46_08055, MB46_14860.
* Oxaloacetate <=> Phosphoenolpyruvate. GTP + Oxaloacetate <=> GDP + Phosphoenolpyruvate + CO2 (R00431, EC 4.1.1.32). Catalysed by phosphoenolpyruvate carboxykinase (GTP): MB46_18805.
* Oxaloacetate <=> Phosphoenolpyruvate. ITP + Oxaloacetate <=> IDP + Phosphoenolpyruvate + CO2 (R00726, EC 4.1.1.32). Catalysed by phosphoenolpyruvate carboxykinase (GTP): MB46_18805.
* Dopamine <=> 3,4-Dihydroxyphenylacetaldehyde. Dopamine + H2O + Oxygen <=> 3,4-Dihydroxyphenylacetaldehyde + Ammonia + Hydrogen peroxide (R04300, EC 1.4.3.21). Catalysed by primary-amine oxidase: MB46_07035.
* L-Tyrosine <=> 3-(4-Hydroxyphenyl)pyruvate. L-Tyrosine + 2-Oxoglutarate <=> 3-(4-Hydroxyphenyl)pyruvate + L-Glutamate (R00734, EC 2.6.1.1, 2.6.1.9). Catalysed by aspartate aminotransferase: MB46_13540; histidinol-phosphate aminotransferase: MB46_03965, MB46_16560.
* Isopentenyl diphosphate + Geranyl diphosphate <=> 2-cis,6-trans-Farnesyl diphosphate. Geranyl diphosphate + Isopentenyl diphosphate <=> 2-cis,6-trans-Farnesyl diphosphate + Diphosphate (R08528, EC 2.5.1.68). Catalysed by short-chain Z-isoprenyl diphosphate synthase: MB46_02130.
* Dimethylallyl diphosphate <=> tRNA containing 6-isopentenyladenosine. Dimethylallyl diphosphate + tRNA adenine <=> Diphosphate + tRNA containing 6-isopentenyladenosine (R01122, EC 2.5.1.75). Catalysed by tRNA dimethylallyltransferase: MB46_03930.
* Dimethylallyl diphosphate <=> 1-Hydroxy-2-methyl-2-butenyl 4-diphosphate. Dimethylallyl diphosphate + 2 Oxidized ferredoxin + H2O <=> 1-Hydroxy-2-methyl-2-butenyl 4-diphosphate + 2 Reduced ferredoxin + 2 H+ (R08210, EC 1.17.7.4). Catalysed by 4-hydroxy-3-methylbut-2-en-1-yl diphosphate reductase: MB46_12655.
* Menaquinone <=> Menaquinol. Menaquinone + H+ + NADH <=> Menaquinol + NAD+ (R02964, EC 1.6.5.2). Catalysed by NAD(P)H dehydrogenase (quinone): MB46_19180, MB46_19980; NAD(P)H dehydrogenase (quinone): MB46_01185, MB46_06850.
* Phylloquinol <=> Phylloquinone. Phylloquinone + NADH + H+ <=> Phylloquinol + NAD+ (R03816, EC 1.6.5.2). Catalysed by NAD(P)H dehydrogenase (quinone): MB46_19180, MB46_19980; NAD(P)H dehydrogenase (quinone): MB46_01185, MB46_06850.
* L-Valine <=> 3-Methyl-2-oxobutanoic acid. L-Valine + Pyruvate <=> 3-Methyl-2-oxobutanoic acid + L-Alanine (R01215, EC 2.6.1.66). Catalysed by alanine-synthesizing transaminase: MB46_04910, MB46_12685.
* 2-Oxoglutarate <=> Succinyl-CoA. 2-Oxoglutarate + CoA + NAD+ <=> Succinyl-CoA + CO2 + NADH + H+ (R08549, EC 1.2.1.105). Catalysed by dihydrolipoyl dehydrogenase: MB46_08050; multifunctional 2-oxoglutarate metabolism enzyme: kgd (MB46_11200).
* L-Glutamate <=> 2-Oxoglutarate. 2 L-Glutamate + NADP+ <=> L-Glutamine + 2-Oxoglutarate + NADPH + H+ (R00114, EC 1.4.1.13). Catalysed by glutamate synthase (NADPH) large chain: MB46_07620; glutamate synthase (NADPH) small chain: gltD (MB46_07615).
* L-Glutamate <=> L-Glutamyl 5-phosphate. ATP + L-Glutamate <=> ADP + L-Glutamyl 5-phosphate (R00239, EC 2.7.2.11). Catalysed by glutamate 5-kinase: MB46_08950.
* L-Glutamate <=> N-Acetyl-L-glutamate. Acetyl-CoA + L-Glutamate <=> CoA + N-Acetyl-L-glutamate (R00259, EC 2.3.1.1). Catalysed by amino-acid N-acetyltransferase: MB46_15395; glutamate N-acetyltransferase / amino-acid N-acetyltransferase: MB46_04140; N-acetylglutamate synthase: MB46_08615.
* N-Acetyl-L-glutamate <=> N-Acetyl-L-glutamate 5-phosphate. ATP + N-Acetyl-L-glutamate <=> ADP + N-Acetyl-L-glutamate 5-phosphate (R02649, EC 2.7.2.8). Catalysed by acetylglutamate kinase: MB46_04145.
* Links L-2,4-Diaminobutanoate and 1,3-Diaminopropane. L-2,4-Diaminobutanoate <=> 1,3-Diaminopropane + CO2 (R07650, EC 4.1.1.86). Catalysed by L-2,4-diaminobutyrate decarboxylase: MB46_04410.
* Uroporphyrinogen I <=> Coproporphyrinogen I. Uroporphyrinogen I <=> Coproporphyrinogen I + 4 CO2 (R04972, EC 4.1.1.37). Catalysed by uroporphyrinogen decarboxylase: MB46_12055.
* Coproporphyrinogen III <=> Coproporphyrin III. Coproporphyrinogen III + 3 Oxygen <=> Coproporphyrin III + 3 Hydrogen peroxide (R04178, EC 1.3.3.15). Catalysed by protoporphyrinogen/coproporphyrinogen III oxidase: MB46_12050.
* Heme <=> Heme O. Heme + H2O + trans,trans-Farnesyl diphosphate <=> Heme O + Diphosphate (R07411, EC 2.5.1.141). Catalysed by heme o synthase: MB46_05110.
* Heme O <=> Heme A. Heme O + H2O + 2 Acceptor <=> Heme A + 2 Reduced acceptor (R07412, EC 1.17.99.9). Catalysed by heme a synthase: MB46_05115.
* Heme <=> Biliverdin. Heme + 6 Reduced ferredoxin + 3 Oxygen + 6 H+ <=> Biliverdin + Fe2+ + CO + 6 Oxidized ferredoxin + 3 H2O (R11579, EC 1.14.15.20). Catalysed by heme oxygenase (biliverdin-producing, ferredoxin): MB46_16620.
* 3-Phospho-D-glycerate <=> 3-Phospho-D-glyceroyl phosphate. ATP + 3-Phospho-D-glycerate <=> ADP + 3-Phospho-D-glyceroyl phosphate (R01512, EC 2.7.2.3). Catalysed by phosphoglycerate kinase: pgk (MB46_05065).
* 3-Phospho-D-glycerate <=> 3-Phosphonooxypyruvate. 3-Phospho-D-glycerate + NAD+ <=> 3-Phosphonooxypyruvate + NADH + H+ (R01513, EC 1.1.1.95). Catalysed by D-3-phosphoglycerate dehydrogenase / 2-oxoglutarate reductase: MB46_10170.
* L-Serine <=> Pyruvate. L-Serine <=> Pyruvate + Ammonia (R00220, EC 4.3.1.17, 4.3.1.19). Catalysed by L-serine dehydratase: MB46_12245; threonine dehydratase: MB46_02075, MB46_04805.
* L-Serine <=> O-Phospho-L-serine. O-Phospho-L-serine + H2O <=> L-Serine + Orthophosphate (R00582, EC 3.1.3.3). Catalysed by phosphoserine phosphatase: MB46_05225.
* O-Phospho-L-serine <=> 3-Phosphonooxypyruvate. O-Phospho-L-serine + 2-Oxoglutarate <=> 3-Phosphonooxypyruvate + L-Glutamate (R04173, EC 2.6.1.52). Catalysed by phosphoserine aminotransferase: MB46_00980.
* L-Serine <=> L-Cysteine. L-Serine + Hydrogen sulfide <=> L-Cysteine + H2O (R00891, EC 4.2.1.22). Catalysed by cystathionine beta-synthase: MB46_13885.
* L-Serine <=> L-Cystathionine. L-Serine + L-Homocysteine <=> L-Cystathionine + H2O (R01290, EC 4.2.1.22). Catalysed by cystathionine beta-synthase: MB46_13885.
* 2-(2'-Methylthio)ethylmalic acid <=> 3-(2'-Methylthio)ethylmalic acid (R08620, EC 4.2.1.170). Catalysed by 3-isopropylmalate/(R)-2-methylmalate dehydratase large subunit: MB46_09940.
* 2-Oxo-5-methylthiopentanoic acid <=> Homomethionine. 2-Oxo-5-methylthiopentanoic acid + L-Amino acid <=> Homomethionine + 2-Oxo acid (R08622, EC 2.6.1.-). Catalysed by branched-chain amino acid aminotransferase: MB46_10040.
* L-Homocysteine <=> L-Methionine. 5-Methyltetrahydropteroyltri-L-glutamate + L-Homocysteine <=> Tetrahydropteroyltri-L-glutamate + L-Methionine (R04405, EC 2.1.1.14). Catalysed by 5-methyltetrahydropteroyltriglutamate--homocysteine methyltransferase: MB46_08845.
* L-Homocysteine <=> L-Methionine. S-Methyl-L-methionine + L-Homocysteine <=> 2 L-Methionine (R11063, EC 2.1.1.10). Catalysed by homocysteine S-methyltransferase: MB46_00545.
* D-Glycerate <=> 2-Phospho-D-glycerate. D-Glycerate + ATP <=> 2-Phospho-D-glycerate + ADP (R08572, EC 2.7.1.165). Catalysed by glycerate 2-kinase: MB46_14845, MB46_15630.
* 2-Phospho-D-glycerate <=> Phosphoenolpyruvate. 2-Phospho-D-glycerate <=> Phosphoenolpyruvate + H2O (R00658, EC 4.2.1.11). Catalysed by enolase 1/2/3: eno (MB46_02000).
* 2-Phospho-D-glycerate <=> 3-Phospho-D-glycerate (R01518, EC 5.4.2.11). Catalysed by 2,3-bisphosphoglycerate-dependent phosphoglycerate mutase: MB46_19040.
* Ammonia <=> L-Glutamine. L-Glutamine + H2O <=> L-Glutamate + Ammonia (R00256, EC 3.5.1.2, 6.3.5.5). Catalysed by glutaminase: MB46_08115; carbamoyl-phosphate synthase large subunit: carB; carbamoyl-phosphate synthase small subunit: MB46_08480; phosphoribosylformylglycinamidine synthase subunit PurQ / glutaminase: MB46_14880.
* L-Proline <=> (S)-1-Pyrroline-5-carboxylate. L-Proline + NAD+ <=> (S)-1-Pyrroline-5-carboxylate + NADH + H+ (R01248, EC 1.5.1.2). Catalysed by pyrroline-5-carboxylate reductase: MB46_17465.
* L-Proline <=> (S)-1-Pyrroline-5-carboxylate. L-Proline + NADP+ <=> (S)-1-Pyrroline-5-carboxylate + NADPH + H+ (R01251, EC 1.5.1.2). Catalysed by pyrroline-5-carboxylate reductase: MB46_17465.
* L-Proline <=> (S)-1-Pyrroline-5-carboxylate. L-Proline + Quinone <=> (S)-1-Pyrroline-5-carboxylate + Hydroquinone (R01253, EC 1.5.5.2). Catalysed by proline dehydrogenase: MB46_17275; RHH-type transcriptional regulator, proline utilization regulon repressor / proline dehydrogenase / delta 1-pyrroline-5-carboxylate dehydrogenase: MB46_13920.
* ATP + Glycerol <=> ADP + sn-Glycerol 3-phosphate (R00847, EC 2.7.1.30). Catalysed by glycerol kinase: glpK (MB46_04550).
* Links sn-Glycerol 3-phosphate and Glycerol. sn-Glycerol 3-phosphate + H2O <=> Glycerol + Orthophosphate (R00841, EC 3.1.3.21). Catalysed by glycerol-1-phosphatase: MB46_04245.
* Links D-Glyceraldehyde and D-Glycerate. D-Glyceraldehyde + NAD+ + H2O <=> D-Glycerate + NADH + H+ (R01752, EC 1.2.1.3). Catalysed by aldehyde dehydrogenase (NAD+): MB46_08840.
* Phosphatidate <=> CDP-diacylglycerol. CTP + Phosphatidate <=> Diphosphate + CDP-diacylglycerol (R01799, EC 2.7.7.41). Catalysed by phosphatidate cytidylyltransferase: MB46_03510.
* Phosphatidate <=> 1-Acyl-sn-glycerol 3-phosphate. Phosphatidate + CoA <=> 1-Acyl-sn-glycerol 3-phosphate + Acyl-CoA (R02241, EC 2.3.1.51). Catalysed by 1-acyl-sn-glycerol-3-phosphate acyltransferase: MB46_04470, MB46_05030, MB46_08330, MB46_09925.
* 1,2-Diacyl-sn-glycerol <=> Phosphatidate. ATP + 1,2-Diacyl-sn-glycerol <=> ADP + Phosphatidate (R02240, EC 2.7.1.107). Catalysed by diacylglycerol kinase (ATP): MB46_00665, MB46_11760, MB46_15575.
* ADP <=> ATP. ATP + NDP <=> ADP + Nucleoside triphosphate (R00331, EC 2.7.4.6). Catalysed by nucleoside-diphosphate kinase: MB46_08985.
* L-Glutamate 5-semialdehyde <=> L-Glutamyl 5-phosphate. L-Glutamate 5-semialdehyde + Orthophosphate + NADP+ <=> L-Glutamyl 5-phosphate + NADPH + H+ (R03313, EC 1.2.1.41). Catalysed by glutamate-5-semialdehyde dehydrogenase: MB46_08945.
* N-Acetyl-L-glutamate 5-semialdehyde <=> N-Acetyl-L-glutamate 5-phosphate. N-Acetyl-L-glutamate 5-semialdehyde + Orthophosphate + NADP+ <=> N-Acetyl-L-glutamate 5-phosphate + NADPH + H+ (R03443, EC 1.2.1.38). Catalysed by N-acetyl-gamma-glutamyl-phosphate reductase: MB46_04135.
* N-Methylputrescine <=> 1-Methylpyrrolinium. N-Methylputrescine + Oxygen + H+ <=> 1-Methylpyrrolinium + Hydrogen peroxide + Ammonia (R04027, EC 1.4.3.21). Catalysed by primary-amine oxidase: MB46_07035.
* sn-Glycerol 3-phosphate <=> Glycerone phosphate. sn-Glycerol 3-phosphate + NAD+ <=> Glycerone phosphate + NADH + H+ (R00842, EC 1.1.1.94). Catalysed by glycerol-3-phosphate dehydrogenase (NAD(P)+): MB46_09920.
* sn-Glycerol 3-phosphate <=> Glycerone phosphate. sn-Glycerol 3-phosphate + NADP+ <=> Glycerone phosphate + NADPH + H+ (R00844, EC 1.1.1.94). Catalysed by glycerol-3-phosphate dehydrogenase (NAD(P)+): MB46_09920.
* sn-Glycerol 3-phosphate <=> Glycerone phosphate. sn-Glycerol 3-phosphate + FAD <=> Glycerone phosphate + FADH2 (R00848, EC 1.1.5.3). Catalysed by glycerol-3-phosphate dehydrogenase: MB46_04540, MB46_14395.
* D-Ribulose 5-phosphate <=> D-Xylulose 5-phosphate (R01529, EC 5.1.3.1). Catalysed by ribulose-phosphate 3-epimerase: MB46_07715.
